SRR9274813.asm1 (Gibbons-Lab/2021_microbiome_course_data): Transport of unknown mechanism
Organism: an organism or community that the file does not name
3 reactions and 1 gene.
The model file names no subsystems; reactions are grouped by the subsystem or pathway that their identifiers have in BiGG, VMH, KEGG or MetaCyc, so a group may be only a fragment of its pathway.

- Acetamide [extracellular space] -> Acetamide [cytosol]. Acetamide transport, extracellular, no gene assigned.
- Biotin [cytosol] <-> Biotin [extracellular space]. Release of biotin across the basolatral membrane, encoded by k141_50_133.
- Isobutanol [cytosol] -> Isobutanol [extracellular space]. IBTOLt, no gene assigned.